One subsystem of ModelinRefCondition_pgp161_c (bgoli/cbmpy-dev), a genome-scale metabolic model of an organism or community that the file does not name: 10 reactions.
The model file names no subsystems; reactions are grouped by the subsystem or pathway that their identifiers have in BiGG, VMH, KEGG or MetaCyc, so a group may be only a fragment of its pathway.

1. Imidazole acetaldeyde dehydrogenase, EC 1.2.1.3
   NAD+ + H2O + Imidazole-4-acetaldehyde => 2 H+ + NADH + Imidazole-4-acetate  (cytosol)

2. phosphoribosylpyrophosphate synthetase, EC 2.7.6.1
   ATP + alpha-D-Ribose 5-phosphate <=> H+ + AMP + 5-Phospho-alpha-D-ribose 1-diphosphate  (cytosol)

3. ATP phosphoribosyltransferase, EC 2.4.2.17
   ATP + 5-Phospho-alpha-D-ribose 1-diphosphate => Diphosphate + 1-(5-Phosphoribosyl)-ATP  (cytosol)

4. phosphoribosyl-ATP pyrophosphatase, EC 3.6.1.31
   H2O + 1-(5-Phosphoribosyl)-ATP => H+ + Diphosphate + 1-(5-Phosphoribosyl)-AMP  (cytosol)

5. phosphoribosyl-AMP cyclohydrolase, EC 3.5.4.19
   H2O + 1-(5-Phosphoribosyl)-AMP => 1-(5-Phosphoribosyl)-5-[(5-phosphoribosylamino)methylideneamino]imidazole-4-carboxamide  (cytosol)

6. Imidazole-glycerol-3-phosphate synthase, EC 2.4.2.-, 4.1.3.-, 4.3.2.
   L-Glutamine + 5-[(5-phospho-1-deoxyribulos-1-ylamino)methylideneamino]-1-(5-phosphoribosyl)imidazole-4-carboxamide => H+ + L-Glutamate + 5-Amino-1-(5-Phospho-D-ribosyl)imidazole-4-carboxamide + D-erythro-1-(Imidazol-4-yl)glycerol 3-phosphate  (cytosol)

7. imidazoleglycerol-phosphate dehydratase, EC 4.2.1.19
   D-erythro-1-(Imidazol-4-yl)glycerol 3-phosphate => H2O + 3-(Imidazol-4-yl)-2-oxopropyl phosphate  (cytosol)

8. histidinol-phosphate transaminase, EC 2.6.1.9
   L-Glutamate + 3-(Imidazol-4-yl)-2-oxopropyl phosphate => 2-Oxoglutarate + L-Histidinol phosphate  (cytosol)

9. histidinol-phosphatase, EC 3.1.3.15
   H2O + L-Histidinol phosphate => Phosphate + L-Histidinol  (cytosol)

10. histidinol dehydrogenase, EC 1.1.1.23
   2 NAD+ + H2O + L-Histidinol => 3 H+ + 2 NADH + L-Histidine  (cytosol)

Subsystem: Histidine metabolism